Peptide metabolism in Helicobacter pylori NQ4191
Subsystem of AGORA2 Helicobacter pylori NQ4191, a genome-scale metabolic model of Helicobacter pylori NQ4191, version 2.01. It holds 18 reactions and 2 genes.
Reactions are grouped by the subsystem they have in other AGORA2 strains.

1. Hydrolysis of L-alanyl-L-aspartate (ALAASP1c), EC 3.4.11.23
   L-alanyl-L-aspartate + H2O <-> L-alanine + L-aspartate  (cytoplasm)
   Genes: HPNQ4191_RS04695 or HPNQ4191_RS00685

2. Hydrolysis of L-alanyl-L-glutamine (ALAGLN1c), EC 3.4.11.23
   L-alanyl-L-glutamine + H2O <-> L-alanine + L-glutamine  (cytoplasm)
   Genes: HPNQ4191_RS04695 or HPNQ4191_RS00685

3. Hydrolysis of L-alanyl-L-glutamate (ALAGLU1c), EC 3.4.11.23
   L-alanyl-L-glutamate + H2O <-> L-alanine + L-glutamate  (cytoplasm)
   Genes: HPNQ4191_RS04695 or HPNQ4191_RS00685

4. Hydrolysis of L-alanylglycine (ALAGLY1c), EC 3.4.11.23
   L-alanylglycine + H2O <-> L-alanine + Glycine  (cytoplasm)
   Genes: HPNQ4191_RS04695 or HPNQ4191_RS00685

5. Hydrolysis of L-alanyl-L-histidine (ALAHIS1c), EC 3.4.11.23
   L-alanyl-L-histidine + H2O <-> L-alanine + L-histidine  (cytoplasm)
   Genes: HPNQ4191_RS04695 or HPNQ4191_RS00685

6. Hydrolysis of L-alanyl-L-leucine (ALALEU1c), EC 3.4.11.23
   L-alanyl-L-leucine + H2O <-> L-alanine + L-leucine  (cytoplasm)
   Genes: HPNQ4191_RS04695 or HPNQ4191_RS00685

7. Hydrolysis of L-alanyl-L-threonine (ALATHR1c), EC 3.4.11.23
   L-alanyl-L-threonine + H2O <-> L-alanine + L-threonine  (cytoplasm)
   Genes: HPNQ4191_RS04695 or HPNQ4191_RS00685

8. Hydrolysis of L-methionyl-L-alanine (METALA1c), EC 3.4.11.23
   H2O + L-methionyl-L-alanine <-> L-alanine + L-methionine  (cytoplasm)
   Genes: HPNQ4191_RS04695 or HPNQ4191_RS00685

9. Hydrolysis of Glycyl-L-methionine (GLYMET1c), EC 3.4.11.23
   Glycyl-L-methionine + H2O <-> Glycine + L-methionine  (cytoplasm)
   Genes: HPNQ4191_RS04695 or HPNQ4191_RS00685

10. Hydrolysis of Glycyl-L-asparagine (GLYASN1c), EC 3.4.11.23
   Glycyl-L-asparagine + H2O <-> L-asparagine + Glycine  (cytoplasm)
   Genes: HPNQ4191_RS04695 or HPNQ4191_RS00685

11. Hydrolysis of Glycyl-L-aspartate (GLYASP1c), EC 3.4.11.23
   Glycyl-L-aspartate + H2O <-> L-aspartate + Glycine  (cytoplasm)
   Genes: HPNQ4191_RS04695 or HPNQ4191_RS00685

12. Hydrolysis of Glycyl-L-glutamine (GLYGLN1c), EC 3.4.11.23
   Glycyl-L-glutamine + H2O <-> L-glutamine + Glycine  (cytoplasm)
   Genes: HPNQ4191_RS04695 or HPNQ4191_RS00685

13. Hydrolysis of Glycyl-L-glutamate (GLYGLU1c), EC 3.4.11.23
   Glycyl-L-glutamate + H2O <-> L-glutamate + Glycine  (cytoplasm)
   Genes: HPNQ4191_RS04695 or HPNQ4191_RS00685

14. Hydrolysis of Glycylleucine (GLYLEUHYDROc), EC 3.4.11.2
   Glycylleucine + H2O <-> Glycine + L-leucine  (cytoplasm)
   Genes: HPNQ4191_RS04695 or HPNQ4191_RS00685

15. Hydrolysis of Glycylphenylalanine (GLYPHEHYc), EC 3.4.11.2
   Glycylphenylalanine + H2O <-> Glycine + L-phenylalanine  (cytoplasm)
   Genes: HPNQ4191_RS04695 or HPNQ4191_RS00685

16. Hydrolysis of Prolylglycine (GLYPROPRO1c), EC 3.4.13.18
   Glycylproline + H2O <-> Glycine + L-proline  (cytoplasm)
   Genes: HPNQ4191_RS04695 or HPNQ4191_RS00685

17. Hydrolysis of Glycyl-L-tyrosine (GLYTYR1c), EC 3.4.11.23
   Glycyl-L-tyrosine + H2O <-> Glycine + L-tyrosine  (cytoplasm)
   Genes: HPNQ4191_RS04695 or HPNQ4191_RS00685

18. Gly-Cys aminopeptidase (AMPTASEGC)
   Gly-Cys + H2O -> L-cysteine + Glycine  (cytoplasm)
   Genes: HPNQ4191_RS04695 or HPNQ4191_RS00685

Genes: HPNQ4191_RS04695, HPNQ4191_RS00685